Pentose and glucuronate interconversions in Salmonella enterica subsp enterica serovar Newport str CVM N1543
Subsystem of AGORA2 Salmonella enterica subsp enterica serovar Newport str CVM N1543, a genome-scale metabolic model of Salmonella enterica subsp enterica serovar Newport str CVM N1543, version 2.01. It holds 35 reactions and 57 genes.

1. 2-dehydro-3-deoxy-D-pentonate aldolase
   2-Dehydro-3-deoxy-L-pentonate <=> glycolaldehyde + Pyruvate  (cytosol)
   Genes: WP_001198739.1

2. 2-Dehydro-3-deoxy-D-fuconate glycolaldehyde
   2-Dehydro-3-deoxy-D-fuconate <=> (R)-lactaldehyde + Pyruvate  (cytosol)
   Genes: WP_001198739.1

3. lacaldehyde reductase (R-propane-1,2-diol forming), EC 1.1.1.77
   H+ + (R)-lactaldehyde + NADH <=> (R)-propane-1,2-diol + NAD+  (cytosol)
   Genes: WP_000009249.1 or WP_000013570.1 or SEEN543_RS09605

4. Lacaldehyde reductase (R-propane-1,2-diol forming), NADPH, EC 1.1.1.21
   H+ + (R)-lactaldehyde + NADPH <=> (R)-propane-1,2-diol + NADP+  (cytosol)
   Genes: SEEN543_RS24330 or WP_000843751.1

5. arabinose-5-phosphate isomerase, EC 5.3.1.13
   D-ribulose 5-phosphate(2-) <=> D-Arabinose 5-phosphate  (cytosol)
   Genes: SEEN543_RS07570 or (SEEN543_RS09375 or SEEN543_RS09370)

6. ATP:D-arabinose 5-phosphotransferase
   D-Arabinose + ATP <=> ADP + D-Arabinose 5-phosphate + H+  (cytosol)
   Genes: SEEN543_RS04905

7. L-Arabitol:NAD+ 1-oxidoreductase
   L-arabinitol + NAD+ <=> L-arabinose + H+ + NADH  (cytosol)
   Genes: WP_000843751.1

8. L-arabinitol:NADP oxidoreductase, EC 1.1.1.21
   L-arabinitol + NADP+ <=> L-arabinose + H+ + NADPH  (cytosol)
   Genes: WP_000843751.1

9. L-arabinose isomerase, EC 5.3.1.4
   L-arabinose <=> L-Ribulose  (cytosol)
   Genes: (WP_000151691.1 or SEEN543_RS13715) or (SEEN543_RS24510 or WP_001170623.1 or SEEN543_RS21110 or SEEN543_RS03500 or SEEN543_RS24630)

10. altronate hydrolase, EC 4.2.1.7
   D-Altronate => 2-Dehydro-3-deoxy-D-gluconate + H2O  (cytosol)
   Genes: SEEN543_RS16630

11. 2-dehydro-3-deoxygluconokinase, EC 2.7.1.178, 2.7.1.45
   2-Dehydro-3-deoxy-D-gluconate + ATP => 2-Dehydro-3-deoxy-D-gluconate 6-phosphate + ADP + H+  (cytosol)
   Genes: SEEN543_RS06065

12. 2-deoxy-D-gluconate 3-dehydrogenase
   2-Dehydro-3-deoxy-D-gluconate + NAD+ <=> 2,5-Diketo-3-deoxy-D-gluconate + H+ + NADH  (cytosol)
   Genes: SEEN543_RS09380 or WP_000602491.1

13. 2-deoxy-D-gluconate 3-dehydrogenase
   2-Deoxy-D-gluconate + NAD+ <=> 3-Dehydro-2-deoxy-D-gluconate + H+ + NADH  (cytosol)
   Genes: SEEN543_RS09380 or WP_000602491.1

14. D ribose aldose ketose isomerase
   D-ribose <=> D-ribulose  (cytosol)
   Genes: SEEN543_RS22490

15. GDP-4-keto-6-deoxy-D-mannose Epimerase
   GDP-4-dehydro-6-deoxy-alpha-D-mannose(2-) <=> GDP-4-keto-6-L-deoxygalactose  (cytosol)
   Genes: WP_001041685.1

16. GDP-4-keto-6-L-deoxygalactose Reductase
   GDP-4-keto-6-L-deoxygalactose + H+ + NADPH <=> GDP-L-fucose(2-) + NADP+  (cytosol)
   Genes: WP_001041685.1

17. L-Galactono-1,4-lactone:oxygen 3-oxidoreductase
   L-Galactono-1,4-lactone + O2 <=> L-ascorbate + Hydrogen peroxide + H+  (cytosol)
   Genes: WP_000853982.1

18. D-Gluconate:NAD+ 5-oxidoreductase
   D-gluconate + NAD+ <=> 5-Dehydro-D-gluconate + H+ + NADH  (cytosol)
   Genes: WP_000998685.1

19. D-Galactono-1,4-lactone hydroxyacylhydrolase
   gamma-D-Galactonolactone + H2O <=> D-Galactonate + H+  (cytosol)
   Genes: WP_000365078.1 or WP_000560527.1

20. ATP:D-galacturonate 1-phosphotransferase
   ATP + D-Galacturonate <=> ADP + D-Galacturonate 1-phosphate  (cytosol)
   Genes: WP_000132080.1

21. glucuronate isomerase (D-glucuronate), EC 5.3.1.12
   D-glucuronate <=> D-Fructuronate  (cytosol)
   Genes: WP_000190180.1 or SEEN543_RS08675

22. Mannonate oxidoreductase, EC 1.1.1.57
   D-Mannonate + NAD+ <=> D-Fructuronate + H+ + NADH  (cytosol)
   Genes: (SEEN543_RS21325 or SEEN543_RS08965 or SEEN543_RS08680 or WP_001181251.1) or (WP_000379533.1 or WP_000437129.1)

23. glucuronate isomerase (D-galacturonate), EC 5.3.1.12
   D-Galacturonate <=> D-Tagaturonate  (cytosol)
   Genes: SEEN543_RS08675 or WP_000190180.1

24. 3-keto-L-gulonate 6-phosphate decarboxylase, EC 4.1.1.85
   3-keto-L-gulonate-6-phosphate + H+ => CO2 + L-Xylulose 5-phosphate  (cytosol)
   Genes: SEEN543_RS12115

25. L-ribulose-5-phosphate 3-epimerase, EC 5.1.3.22, 5.-.-.-
   L-Ribulose 5-phosphate <=> L-Xylulose 5-phosphate  (cytosol)
   Genes: 858307.3.4549_38.peg or 858307.3.789_38.peg or 858307.3.808_38.peg

26. D-mannonate hydrolyase, EC 4.2.1.8
   D-Mannonate => 2-Dehydro-3-deoxy-D-gluconate + H2O  (cytosol)
   Genes: SEEN543_RS08685 or WP_000815479.1

27. ATP:D-ribulose-5-phosphate 1-phosphotransferase, EC 2.7.1.19
   ATP + D-ribulose 5-phosphate(2-) <=> ADP + H+ + D-Ribulose 1,5-bisphosphate  (cytosol)
   Genes: WP_001274690.1 or SEEN543_RS13055

28. L-ribulose-phosphate 4-epimerase, EC 5.1.3.4
   L-Ribulose 5-phosphate <=> D-xylulose 5-phosphate(2-)  (cytosol)
   Genes: SEEN543_RS13710 or WP_000893167.1 or WP_000888689.1

29. Rhamnulokinase, EC 2.7.1.5
   ATP + L-xylulose <=> ADP + H+ + L-Xylulose 1-phosphate  (cytosol)
   Genes: SEEN543_RS03830 or WP_000143957.1

30. UDP galactose:undecaprenyl-phosphate galactose phosphotransferase
   Undecaprenyl phosphate + UDP-D-galactose(2-) <=> alpha-D-Galactosyl-diphosphoundecaprenol + UMP  (cytosol)
   Genes: SEEN543_RS24500

31. UDP-glucose 4,6-hydro-lyase (UDP-4-dehydro-6-deoxy-D-glucose-forming)
   UDPglucose <=> H2O + UDP-4-dehydro-6-deoxy-D-glucose  (cytosol)
   Genes: SEEN543_RS08685 or WP_000815479.1

32. UDPglucoseNAD+ oxidoreductase, EC 1.1.1.22
   H2O + 2 NAD+ + UDPglucose <=> 3 H+ + 2 NADH + UDP-D-glucuronate  (cytosol)
   Genes: WP_000704825.1 or SEEN543_RS24485

33. xylose isomerase, EC 5.3.1.5
   aldehydo-D-xylose <=> D-xylulose  (cytosol)
   Genes: (SEEN543_RS05800 or WP_001149561.1) or (SEEN543_RS11220 or WP_000790036.1)

34. 3-Dehydro-L-gulonate:NAD+ 2-oxidoreductase, EC 1.1.1.130
   3-dehydro-L-gulonate + NADP+ <=> (4R,5S)-4,5,6-trihydroxy-2,3-dioxohexanoate + H+ + NADPH  (cytosol)
   Genes: SEEN543_RS05755 or SEEN543_RS05755

35. 2,3 dioxo-L-gulonate reductase, EC 1.1.1.-
   (4R,5S)-4,5,6-trihydroxy-2,3-dioxohexanoate + H+ + NADH => 3-dehydro-L-gulonate + NAD+  (cytosol)
   Genes: SEEN543_RS05755 or SEEN543_RS05755